One subsystem of Path2Models BMID000000141657, a genome-scale metabolic model of Clostridium botulinum (strain Alaska E43 / Type E3): 15 reactions and 25 genes.
The model assigns no subsystems; reactions are grouped by the KEGG pathway of their KEGG reaction, so a group may be only a fragment of its pathway. Arrows are two-way because the pipeline did not curate directions.

1. glycerone-phosphate phosphate-lyase (methylglyoxal-forming), EC 4.2.3.3
   methylglyoxal + phosphate <=> glycerone phosphate  (intracellular)
   Genes: CLH_0556 or MetaCyc_GHKO_552_MONOMER

2. Acetyl-CoA:carbon-dioxide ligase (ADP-forming), EC 6.4.1.2
   H(+) + malonyl-CoA(5-) + ADP + phosphate <=> acetyl-CoA(4-) + ATP + bicarbonate  (intracellular)
   Genes: CLH_1086 or CLH_1088 or CLH_1089 or CLH_1090

3. Acetyl-CoA:acetyl-CoA C-acetyltransferase, EC 2.3.1.16, 2.3.1.9
   CoA + acetoacetyl-CoA(4-) <=> 2 acetyl-CoA(4-)  (intracellular)
   Genes: CLH_0482

4. Acetyl-CoA:propanoate CoA-transferase, EC 2.8.3.1
   acetate + propionyl-CoA(4-) <=> acetyl-CoA(4-) + propionate  (intracellular)
   Genes: CLH_1366 or CLH_1815

5. Acetoacetyl-CoA:acetate CoA-transferase, EC 2.8.3.8
   acetoacetate + acetyl-CoA(4-) <=> acetoacetyl-CoA(4-) + acetate  (intracellular)
   Genes: CLH_1917

6. 3-Oxopropanoate:NADP+ oxidoreductase (decarboxylating, CoA-acetylating), EC 1.2.1.-, 1.2.1.18
   CO(2) + acetyl-CoA(4-) + NADPH <=> CoA + 3-oxopropanoate + NADP(+)  (intracellular)
   Genes: MetaCyc_GHKO_1251_MONOMER

7. 3-Oxopropanoate:NAD+ oxidoreductase (decarboxylating, CoA-acetylating), EC 1.2.1.-, 1.2.1.18, 1.2.1.27
   CoA + 3-oxopropanoate + NAD(+) <=> NADH(2-) + CO(2) + acetyl-CoA(4-)  (intracellular)

8. Propane-1,3-diol:NAD+ 1-oxidoreductase, EC 1.1.1.1, 1.1.1.202
   H(+) + NADH(2-) + propanal <=> propan-1-ol + NAD(+)  (intracellular)
   Genes: CLH_1935 or MetaCyc_GHKO_2743_MONOMER or MetaCyc_GHKO_1364_MONOMER or MetaCyc_GHKO_1370_MONOMER or MetaCyc_GHKO_1990_MONOMER

9. propanal:NAD+ oxidoreductase (CoA-acylating), EC 1.2.1.10, 1.2.1.27
   H(+) + NADH(2-) + propionyl-CoA(4-) <=> CoA + NAD(+) + propanal  (intracellular)
   Genes: CLH_1846

10. 2-Hydroxybutyrate:NAD+ oxidoreductase, EC 1.1.1.27
   H(+) + NADH(2-) + 2-oxobutanoate <=> 2-hydroxybutyrate + NAD(+)  (intracellular)
   Genes: CLH_2335 or CLH_3305

11. 3-hydroxypropanoate:NAD+ oxidoreductase, EC 1.1.1.59
   H(+) + NADH(2-) + 3-oxopropanoate <=> NAD(+) + 3-hydroxypropanoate  (intracellular)

12. ATP:propanoate phosphotransferase, EC 2.7.2.1, 2.7.2.15
   ATP + propionate <=> propanoyl phosphate + ADP  (intracellular)
   Genes: CLH_1186

13. propanoyl-CoA:phosphate propanoyltransferase, EC 2.3.1.8, 2.3.1.n10
   CoA + propanoyl phosphate <=> propionyl-CoA(4-) + phosphate  (intracellular)
   Genes: CLH_1185 or CLH_1389

14. propanoyl-CoA:formate C-propanoyltransferase, EC 2.3.1.54
   formate + propionyl-CoA(4-) <=> CoA + 2-oxobutanoate  (intracellular)
   Genes: CLH_1376 or CLH_1661 or CLH_2339

15. lactoyl-CoA:propanoate CoA-transferase, EC 2.8.3.1
   (S)-lactate + propionyl-CoA(4-) <=> lactoyl-CoA(4-) + propionate  (intracellular)
   Genes: CLH_1366 or CLH_1815

Genes: CLH_0482, CLH_1935, MetaCyc_GHKO_2743_MONOMER, MetaCyc_GHKO_1364_MONOMER, MetaCyc_GHKO_1370_MONOMER, MetaCyc_GHKO_1990_MONOMER, CLH_1846, CLH_0556, MetaCyc_GHKO_552_MONOMER, CLH_1366, CLH_1815, CLH_1086, CLH_1088, CLH_1089, CLH_1090, CLH_1185, CLH_1389, CLH_1376, CLH_1661, CLH_2339, CLH_1186, CLH_1917, CLH_2335, CLH_3305, MetaCyc_GHKO_1251_MONOMER

Subsystem: Propanoate metabolism